AGORA2 Escherichia coli BCE002 MS12: Others
Organism: Escherichia coli BCE002 MS12
6 reactions and 8 genes.

1. Carnityl-CoA dehydratse, EC 4.2.1.149
   L-Carnitinyl-CoA ⇌ crotonobetainyl-CoA + Water  (cytosol)
   Genes: WP_000004397.1 or ECBCE002MS12_RS21960

2. 2,3-dihydroxybenzoate adenylate synthase, EC 2.7.7.58
   2,3-Dihydroxybenzoate + ATP + proton → (2,3-Dihydroxybenzoyl)adenylate + Diphosphate  (cytosol)
   Genes: ECBCE002MS12_RS19280

3. Protein arginine iminohydrolase
   L-Arginyl-Protein + Water + proton ⇌ Ammonium + Protein L-citrulline  (cytosol)
   Genes: ECBCE002MS12_RS19605

4. NADPH protein-disulfide oxidoreductase
   Nicotinamide adenine dinucleotide phosphate + Protein dithiol ⇌ proton + Nicotinamide adenine dinucleotide phosphate - reduced + Protein disulfide  (cytosol)
   Genes: ECBCE002MS12_RS01605

5. triphosphoribosyl-dephospho-CoA synthase
   ATP + Dephospho-CoA + proton ⇌ Adenine + 2-(5-triphosphoribosyl)-3-dephospho-CoA  (cytosol)
   Genes: ECBCE002MS12_RS09770 or WP_001295473.1

6. Peptide-methionine thioredoxin-disulfide S-oxidoreductase
   Water + Peptide-L-methionine + Oxidized thioredoxin ⇌ Peptide-L-methionine (R)-S-oxide + Reduced thioredoxin  (cytosol)
   Genes: ECBCE002MS12_RS13345

Genes: WP_000004397.1, ECBCE002MS12_RS21960, ECBCE002MS12_RS19280, ECBCE002MS12_RS19605, ECBCE002MS12_RS01605, ECBCE002MS12_RS09770, WP_001295473.1, ECBCE002MS12_RS13345